Xenobiotics metabolism in Bacillus cereus Rock3 29
Subsystem of AGORA2 Bacillus cereus Rock3 29, a genome-scale metabolic model of Bacillus cereus Rock3 29, version 2.01. It holds 41 reactions and 49 genes.

- Aldophosphamide + proton + Nicotinamide adenine dinucleotide - reduced <-> Alcophosphamide + Nicotinamide adenine dinucleotide in the cytosol. alcophosphamide:NAD+ oxidoreductase, encoded by BCERE0020_RS12190 or WP_001215030.1 or WP_000645240.1 or WP_000643940.1 or BCERE0020_RS10175 or BCERE0020_RS20280 or WP_001158487.1.
- 1,4-Benzenedicarboxylic acid + proton + Nicotinamide adenine dinucleotide - reduced + O2 -> (3S,4R)-3,4-Dihydroxycyclohexa-1,5-diene-1,4-dicarboxylate + Nicotinamide adenine dinucleotide in the cytosol. benzene-1,4-dicarboxylate, NADH:oxygen oxidoreductase, encoded by WP_000947322.1.
- Water + Nicotinamide adenine dinucleotide + o-Formylbenzoic acid <-> 2 proton + Nicotinamide adenine dinucleotide - reduced + Phthalate in the cytosol. 2-carboxybenzaldehyde dehydrogenase, encoded by WP_000414844.1 or WP_000039420.1 or BCERE0020_RS10930 or BCERE0020_RS17425.
- Cyclohexylamine + Water + O2 -> Cyclohexanone + Hydrogen peroxide + Ammonium in the cytosol. Cyclohexylamine:oxygen oxidoreductase (deaminating), encoded by BCERE0020_RS21200 or WP_001138523.1.
- 6-Oxohexanoate + proton <-> Cyclohexan-1,2-dione + Water in the cytosol. cyclohexane-1,2-dione acylhydrolase (decyclizing), encoded by BCERE0020_RS01115 or WP_000674026.1.
- Acetyl-CoA + Chloramphenicol <-> Chloramphenicol 3-acetate + Coenzyme A in the cytosol. Acetyl-CoA:chloramphenicol O3-acetyltransferase, encoded by BCERE0020_RS22225 or WP_001167600.1.
- cis-3-Chloro-2-propene-1-ol + Nicotinamide adenine dinucleotide <-> cis-3-Chloroallyl aldehyde + proton + Nicotinamide adenine dinucleotide - reduced in the cytosol. cis-3-Chloro-2-propene-1-ol:NAD+ oxidoreductase, encoded by WP_000643940.1 or WP_000645240.1 or BCERE0020_RS10175 or BCERE0020_RS20280 or WP_001158487.1 or BCERE0020_RS12190 or WP_001215030.1.
- Cyclopropylmelamine + Water + proton <-> N-Cyclopropylammeline + Ammonium in the cytosol. Cyromazine hydrolase, encoded by BCERE0020_RS20025.
- N-Cyclopropylammeline + Water + proton <-> N-Cyclopropylammelide + Ammonium in the cytosol. N-Cyclopropylammeline Hydrolase, encoded by BCERE0020_RS20025.
- N-Cyclopropylammelide + Water + proton <-> Cyanuric acid + Cyclopropylamine in the cytosol. N-Cyclopropylammelide Hydrolase, encoded by BCERE0020_RS20025.
- Cephalosporin C + Water <-> Acetate + Deacetylcephalosporin C + proton in the cytosol. Cephalosporin-C acetylhdrolase, encoded by WP_000758853.1.
- 3,4-Dichloroaniline + Malonyl-CoA <-> N-(3,4-Dichlorophenyl)-malonamate + Coenzyme A in the cytosol. Malonyl-CoA:3,4-dichloroaniline N-malonyltransferase, encoded by BCERE0020_RS15845.
- Dichloromethane + Water <-> 2 Hydrochloric Acid + formaldehyde in the cytosol. Dichloromethane chloride-lyase (chloride-hydrolysing), encoded by BCERE0020_RS05335.
- formaldehyde + Mycothiol + Nicotinamide adenine dinucleotide <-> proton + Nicotinamide adenine dinucleotide - reduced + S-Formylmycothiol in the cytosol. formaldehyde:NAD+ oxidoreductase (mycothiol-formylating), encoded by BCERE0020_RS10930 or WP_000039420.1 or WP_000414844.1 or BCERE0020_RS17425.
- 5,6-Dihydro-5-fluorouracil + Water <-> alpha-Fluoro-beta-ureidopropionic acid + proton in the cytosol. 5,6-dihydro-5-fluorouracil amidohydrolase, encoded by BCERE0020_RS12520 or BCERE0020_RS15655 or BCERE0020_RS10035.
- 5-Deoxy-5-fluorocytidine + Water + proton <-> 5-Deoxy-5-fluorouridine + Ammonium in the cytosol. 5-deoxy-5-fluorocytidine aminohydrolase, encoded by BCERE0020_RS19590.
- S-Adenosyl-L-homocysteine + Erythromycin B + proton <-> S-Adenosyl-L-methionine + Erythromycin D in the cytosol. S-adenosyl-L-methionine:erythromycin-D 3-O-methyltransferase, encoded by BCERE0020_RS05385 or WP_000428841.1.
- S-Adenosyl-L-homocysteine + Erythromycin A + proton <-> S-Adenosyl-L-methionine + Erythromycin C in the cytosol. S-adenosyl-L-methionine:erythromycin-C 3-O-methyltransferase, encoded by WP_000428841.1 or BCERE0020_RS05385.
- 5-Fluorodeoxyuridine + ATP <-> 5-Fluorodeoxyuridine monophosphate + ADP in the cytosol. ATP:5-fluorodeoxyuridine 5-phosphotransferase, encoded by WP_000380522.1.
- 5-Fluorouracil + proton + 5-Phospho-alpha-D-ribose 1-diphosphate <-> 5-Fluorouridine monophosphate + Diphosphate in the cytosol. 5-fluorouridine monophosphate:diphosphate phospho-alpha-D-ribosyl-transferase, encoded by BCERE0020_RS01855 or WP_000879031.1.
- ATP + Guanidinoethyl methyl phosphate <-> ADP + proton + N-Phosphoguanidinoethyl methyl phosphate in the cytosol. ATP:guanidinoethyyl-methyl-phosphate phosphotransferase, encoded by BCERE0020_RS18590.
- Water + 2-(2-Hydroxyphenyl)benzenesulfinate <-> 2-Hydroxybiphenyl + proton + Sulfite in the cytosol. 2-hydroxybiphenyl-2-sulfinate sulfohydrolase, encoded by BCERE0020_RS18485 or WP_000415210.1 or WP_001044715.1.
- Chloral Hydrate + proton + Nicotinamide adenine dinucleotide - reduced -> Trichloroethanol + Water + Nicotinamide adenine dinucleotide in the cytosol. Trichloroethanol:NAD+ Oxidoreductase (EC 1.1.1.1), encoded by WP_001158487.1 or WP_000645240.1 or BCERE0020_RS10175 or WP_000643940.1 or BCERE0020_RS20280 or WP_001215030.1 or BCERE0020_RS12190. KEGG R07105.
- 2-Hydroxy-4-hydroxymethyl-benzaldehyde + Water + Nicotinamide adenine dinucleotide <-> 4-Hydroxymethylsalicylate + 2 proton + Nicotinamide adenine dinucleotide - reduced in the cytosol. 4-Hydroxymethylsalicylaldehyde: NAD+ Oxidoreductase, encoded by BCERE0020_RS17425 or WP_000414844.1 or WP_000039420.1 or BCERE0020_RS10930.
- 1-Hydroxy-2-naphthaldehyde + Water + Nicotinamide adenine dinucleotide <-> 1-Hydroxy-2-naphthoate + 2 proton + Nicotinamide adenine dinucleotide - reduced in the cytosol. 1-Hydroxy-2-naphthaldehyde: NAD+ Oxidoreductase, encoded by BCERE0020_RS17425 or WP_000039420.1 or WP_000414844.1 or BCERE0020_RS10930.
- 4-Hydroxy-5-phenyltetrahydro-1,3-oxazin-2-one + Nicotinamide adenine dinucleotide <-> 5-Phenyl-1,3-oxazinane-2,4-dione + proton + Nicotinamide adenine dinucleotide - reduced in the cytosol. 4-hydroxy-5-phenyltetrahydro-1,3-oxazin-2-one:NAD+ oxidoreductase, encoded by WP_001158487.1 or WP_000643940.1 or WP_000645240.1 or BCERE0020_RS10175 or BCERE0020_RS20280 or WP_001215030.1 or BCERE0020_RS12190.
- Isopenicillin N <-> Penicillin N in the cytosol. Isopenicillin N epimerase?è, encoded by WP_000868686.1 or WP_001025533.1.
- ATP + Deoxy-5-methylcytidylate <-> 5-Methyldeoxycytidine diphosphate + ADP in the cytosol. ATP:5-methyldeoxycytidine-5-phosphate phosphotransferase, encoded by WP_000042662.1 or WP_001248057.1.
- Water + 2-Hydroxy-3-methylbenzaldehyde + Nicotinamide adenine dinucleotide <-> 3-Methylsalicylate + 2 proton + Nicotinamide adenine dinucleotide - reduced in the cytosol. 3-Methylsalicylaldehyde: NAD+ Oxidoreductase, encoded by BCERE0020_RS17425 or BCERE0020_RS10930 or WP_000039420.1 or WP_000414844.1.
- Thiopurine + 2 Water + 2 O2 -> 6-Thiourate + 2 Hydrogen peroxide in the cytosol. 6-mercaptopurin:oxygen oxidoreductase, encoded by WP_000941742.1.
- 1-Naphthaldehyde + Water + Nicotinamide adenine dinucleotide <-> alpha-Naphthoic acid + 2 proton + Nicotinamide adenine dinucleotide - reduced in the cytosol. 1-Naphthaldehyde: NAD+ Oxidoreductase, encoded by BCERE0020_RS17425 or WP_000039420.1 or WP_000414844.1 or BCERE0020_RS10930.
- 2-Naphthaldehyde + Water + Nicotinamide adenine dinucleotide <-> beta-Naphthoic acid + 2 proton + Nicotinamide adenine dinucleotide - reduced in the cytosol. 2-Naphthaldehyde: NAD+ Oxidoreductase, encoded by BCERE0020_RS17425 or BCERE0020_RS10930 or WP_000039420.1 or WP_000414844.1.
- Water + Penicillin <-> proton + Penicilloic acid in the cytosol. Penicillin hydrolase, encoded by BCERE0020_RS10035 or BCERE0020_RS12520 or BCERE0020_RS15655.
- Water + Penicillin G -> Benzylpenicilloic acid + proton in the cytosol. Penicillin G Hydrolase, encoded by BCERE0020_RS15655 or BCERE0020_RS12520 or BCERE0020_RS10035.
- Water + Paraoxon <-> 4-nitrophenolate + Diethylphosphoric acid + proton in the cytosol. Paraoxon Hydrolase, encoded by BCERE0020_RS05975 or WP_000687390.1.
- Water + Parathion <-> 4-nitrophenolate + Diethylthiophosphoric acid + proton in the cytosol. Parathion Hydrolase, encoded by WP_000687390.1 or BCERE0020_RS05975.
- 2-Phenyl-1,3-propanediol monocarbamate + Nicotinamide adenine dinucleotide <-> 3-Carbamoyl-2-phenylpropionaldehyde + proton + Nicotinamide adenine dinucleotide - reduced in the cytosol. 2-phenyl-1,3-propanediol monocarbamate:NAD+ oxidoreductase, encoded by WP_000645240.1 or BCERE0020_RS10175 or WP_000643940.1 or BCERE0020_RS20280 or WP_001158487.1 or BCERE0020_RS12190 or WP_001215030.1.
- ATP + Streptomycin <-> ADP + Streptomycin 6-phosphate in the cytosol. ATP:streptomycin 6-phosphotransferase, encoded by BCERE0020_RS00045 or BCERE0020_RS00050.
- Nicotinamide adenine dinucleotide + trans-3-Chloro-2-propene-1-ol <-> proton + Nicotinamide adenine dinucleotide - reduced + trans-3-Chloroallyl aldehyde in the cytosol. trans-3-Chloro-2-propene-1-ol:NAD+ oxidoreductase, encoded by WP_001215030.1 or BCERE0020_RS12190 or WP_001158487.1 or BCERE0020_RS20280 or WP_000643940.1 or WP_000645240.1 or BCERE0020_RS10175.
- 6-Thioinosine 5-monophosphate + Water + Nicotinamide adenine dinucleotide <-> 6-Thioxanthine 5-monophosphate + proton + Nicotinamide adenine dinucleotide - reduced in the cytosol. 6-thioinosine 5-monophosphate:NAD+ oxidoreductase, encoded by WP_000264091.1.
- ATP + Viomycin <-> ADP + proton + O-Phosphoviomycin in the cytosol. ATP:viomycin O-phosphotransferase, encoded by WP_000085758.1 or WP_000715513.1 or WP_000977668.1 or BCERE0020_RS20145.